One subsystem of Lactobacillus acidophilus DSM 20242 (Tjmoutinho/Lactobacillus), a genome-scale metabolic model of Lactobacillus acidophilus DSM 20242: 3 reactions and 2 genes.
The model file names no subsystems; reactions are grouped by the subsystem or pathway that their identifiers have in BiGG, VMH, KEGG or MetaCyc, so a group may be only a fragment of its pathway.

1. 4-hydroxy-5-phenyltetrahydro-1,3-oxazin-2-one:NAD+ oxidoreductase, EC 1.1.1.1
   NAD + 4-Hydroxy-5-phenyltetrahydro-1,3-oxazin-2-one <=> NADH + H+ + 5-Phenyl-1,3-oxazinane-2,4-dione  (cytosol)
   Genes: 1226679_._3_._peg_._752 or 1226679_._3_._peg_._84

2. alcophosphamide:NAD+ oxidoreductase, EC 1.1.1.1
   NADH + H+ + Aldophosphamide <=> NAD + Alcophosphamide  (cytosol)
   Genes: 1226679_._3_._peg_._752 or 1226679_._3_._peg_._84

3. 2-phenyl-1,3-propanediol monocarbamate:NAD+ oxidoreductase, EC 1.1.1.1
   NAD + 2-Phenyl-1,3-propanediol monocarbamate <=> NADH + H+ + 3-Carbamoyl-2-phenylpropionaldehyde  (cytosol)
   Genes: 1226679_._3_._peg_._752 or 1226679_._3_._peg_._84

Genes: 1226679_._3_._peg_._752, 1226679_._3_._peg_._84

Subsystem: Drug metabolism - cytochrome P450